Cysteine and methionine metabolism in [Clostridium] hylemonae (metagenomic species pangenome msp_1525)
Subsystem of Gut microbiome atlas model msp_1525, a genome-scale metabolic model of [Clostridium] hylemonae (metagenomic species pangenome msp_1525). It holds 12 reactions.
The model file names no subsystems; reactions are grouped by the subsystem or pathway that their identifiers have in BiGG, VMH, KEGG or MetaCyc, so a group may be only a fragment of its pathway.

1. S-Adenosyl-L-homocysteine homocysteinylribohydrolase (rxn00143), EC 3.2.2.9
   H2O + S-Adenosyl-homocysteine ⇌ Adenine + S-Ribosylhomocysteine  (cytosol)

2. L-Serine hydro-lyase (deaminating) (rxn00426), EC 4.3.1.17
   L-Serine ⇌ H2O + Dehydroalanine  (cytosol)

3. O-Acetyl-L-homoserine acetate-lyase (adding methanethiol) (rxn06078), EC 2.5.1.49
   H2S2O3 + O-Acetyl-L-homoserine + trdrd → Acetate + Sulfite + Homocysteine + trdox  (cytosol)

4. O-Acetyl-L-homoserine succinate-lyase (adding cysteine) (rxn02302), EC 2.5.1.49, 4.2.99.9
   L-Cysteine + O-Acetyl-L-homoserine ⇌ Acetate + Cystathionine  (cytosol)

5. 5-Methyltetrahydrofolate:L-homocysteine S-methyltransferase (rxn00693), EC 2.1.1.13, 2.1.1.14
   5-Methyltetrahydrofolate + Homocysteine → L-Methionine + Tetrahydrofolate  (cytosol)

6. ATP:L-methione S-adenosyltransferase (rxn00126), EC 2.5.1.6
   H2O + ATP + L-Methionine ⇌ Phosphate + PPi + S-Adenosyl-L-methionine  (cytosol)

7. S-Adenosyl-L-methionine methylthioadenosine-lyase (rxn00128), EC 4.4.1.14
   S-Adenosyl-L-methionine → H+ + 5-Methylthioadenosine + 1-Aminocyclopropane-1-carboxylate  (cytosol)

8. L-cysteate bisulfite-lyase (deaminating) (rxn07450), EC 4.4.1.25
   H2O + L-Cysteate → NH3 + Pyruvate + Sulfite  (cytosol)

9. L-Cysteine L-homocysteine-lyase (deaminating) (rxn00566), EC 4.1.99.1, 4.4.1.1, 4.4.1.8
   H2O + L-Cysteine → NH3 + Pyruvate + H2S  (cytosol)

10. O3-Acetyl-L-serine acetate-lyase (adding hydrogen sulfide) (rxn00649), EC 2.5.1.47, 2.5.1.65, 4.2.99.8
   H2S + O-Acetyl-L-serine → Acetate + H+ + L-Cysteine  (cytosol)

11. L-Cysteine:oxygen oxidoreductase (rxn00645), EC 1.13.11.20
   O2 + L-Cysteine → H+ + 3-Sulfinoalanine  (cytosol)

12. O-Acetyl-L-homoserine acetate-lyase (adding methanethiol) (rxn00952), EC 2.5.1.49, 4.2.99.8, 4.2.99.10
   H2S + O-Acetyl-L-homoserine → Acetate + H+ + Homocysteine  (cytosol)